A KEGG organism pathway
Organism: Brucella abortus bv. 9 C68 (Prokaryotes > Bacteria > Alphaproteobacteria > Brucella)
Derived from the reference map by orthology, which does not show that the pathway is active here.

Interactions and regulation (reference wiring, genes placed by orthology)
* Key: -> activation, -| inhibition, => induced expression, =| repressed expression, --- binding, -+- dissociation, ..> indirect effect, -/- lost interaction, ... state change.
* DK53_859 [aspartyl protease family protein] -> DK53_2405 [podJ]
* DK53_2405 [podJ] --- DK53_631 [pleC]
* DK53_631 [pleC] -> pleD (phosphorylation)
* DK53_631 [pleC] -| divK (dephosphorylation)
* DK53_631 [pleC] --- DK53_593 [divJ]
* divK -| DK53_1026 [cckA]
* DK53_1026 [cckA] -> DK53_1548 [chpT] (phosphorylation)
* DK53_1548 [chpT] -> ctrA (phosphorylation)
* DK53_1548 [chpT] -| DK53_3087 [cpdR] (phosphorylation)
* ctrA => divK; DK53_1394 [ftsQ]; ftsZ; ftsA; ftsW; murG; DK53_512 [ccrM]; pleD; DK53_1653 [rcdA]
* ctrA =| DK53_2405 [podJ]
* DK53_593 [divJ] -> divK; pleD (phosphorylation)
* dnaA => DK53_339 [gcrA]; DK53_2405 [podJ]; dnaB
* DK53_339 [gcrA] => ctrA; DK53_2405 [podJ]; DK53_631 [pleC]
* DK53_339 [gcrA] =| dnaB
* lon -| DK53_512 [ccrM]
* the complex of DK53_1101 [clpP] + clpX -| ctrA
* the complex of DK53_1101 [clpP] + clpX -| DK53_3087 [cpdR]

Genes
* lon (DK53_1099): ATP-dependent protease La [K01338; EC 3.4.21.53]
* DK53_1101: clp protease family protein [K01358; EC 3.4.21.92]
* dnaA (DK53_19): chromosomal replication initiator protein DnaA [K02313]
* dnaB (DK53_474): replicative DNA helicase [K02314; EC 5.6.2.3]
* pleD (DK53_2603): response regulator [K02488; EC 2.7.7.65]
* murG (DK53_1398): undecaprenyldiphospho-muramoylpentapeptide beta-N-acetylglucosaminyltransferase [K02563; EC 2.4.1.227]
* ftsZ (DK53_1392): cell division protein FtsZ [K03531]
* clpX (DK53_1100): ATP-dependent Clp protease, ATP-binding subunit ClpX [K03544]
* ftsW (DK53_1399): cell division protein FtsW [K03588; EC 2.4.99.28]
* DK53_1394: cell division FtsQ family protein [K03589]
* ftsA (DK53_1393): cell division protein FtsA [K03590]
* DK53_859: aspartyl protease family protein [K06985]
* DK53_631: sensory box protein [K07716; EC 2.7.13.3]
* DK53_593: his Kinase A domain protein [K11357; EC 2.7.13.3]
* divK (DK53_2602): response regulator [K11443]
* rseP (DK53_1143): RIP metalloprotease RseP [K11749; EC 3.4.24.-]
* DK53_512: DNA methylase family protein [K13581; EC 2.1.1.72]
* DK53_2405: localization factor PodJL [K13582]
* DK53_339: GcrA cell cycle regulator [K13583]
* ctrA (DK53_1549): response regulator [K13584]
* DK53_1026: sensory box protein [K13587; EC 2.7.13.3]
* DK53_1548: hypothetical protein [K13588]
* DK53_3087: response regulator [K13589]
* DK53_1653: regulator of CtrA degradation [K13592]

This pathway is Cell cycle - Caulobacter - Brucella abortus bv. 9 C68.
KEGG pathway babu04112
Class: Cellular Processes > Cell growth and death
